KBase model GCF_000026345.1, a genome-scale metabolic model of Escherichia coli IAI39: subsystems with one or two reactions
The model file names no subsystems; reactions are grouped by the subsystem or pathway that their identifiers have in BiGG, VMH, KEGG or MetaCyc, so a group may be only a fragment of its pathway.

1. Isochorismate pyruvate-hydrolase, EC 3.3.2.1
   H2O + Isochorismate -> Pyruvate + 2,3-Dihydroxy-2,3-dihydrobenzoate  (cytosol)
   Genes: ECIAI39_0572
2. 2,3-dihydro-2,3-dihydroxybenzoate:NAD+ oxidoreductase, EC 1.3.1.28
   NAD + 2,3-Dihydroxy-2,3-dihydrobenzoate -> NADH + H+ + 2,3-Dihydroxybenzoate  (cytosol)
   Genes: ECIAI39_0573
Subsystem: Biosynthesis of siderophore group nonribosomal peptides

1. Sulfate adenyltransferase
   H2O + ATP + GTP + Sulfate <-> Phosphate + PPi + GDP + H+ + APS  (cytosol)
   Genes: ECIAI39_2941 and ECIAI39_2940
2. O3-acetyl-L-serine:thiosulfate 2-amino-2-carboxyethyltransferase (reducing, L-cysteine-forming), EC 2.5.1.47, 2.5.1.49
   H2S2O3 + O-Acetyl-L-serine + trdrd -> Acetate + H+ + Sulfite + L-Cysteine + trdox  (cytosol)
   Genes: ECIAI39_2560
Subsystem: Cysteine Metabolism

1. S-ribosylhomocysteine lyase, EC 4.4.1.21
   S-Ribosylhomocysteine -> Homocysteine + 4-5-dihydroxy-2-3-pentanedione  (cytosol)
   Genes: ECIAI39_2877
Subsystem: S-adenosyl-L-methionine cycle I

1. sn-glycerol 3-phosphate:ubiquinone-8 oxidoreductase, EC 1.1.5.3, 1.1.99.5
   Glycerol-3-phosphate + Ubiquinone-8 -> Glycerone-phosphate + Ubiquinol-8  (cytosol)
   Genes: ECIAI39_3906 or (ECIAI39_2384 and ECIAI39_2385)
2. anaerobic glycerol-3-phosphate dehydrogenase, EC 1.1.5.3, 1.1.99.5
   Glycerol-3-phosphate + 2-Demethylmenaquinone 8 -> Glycerone-phosphate + 2-Demethylmenaquinol 8  (cytosol)
   Genes: ECIAI39_3906 or (ECIAI39_2384 and ECIAI39_2385)
Subsystem: glycerol-3-phosphate to cytochrome bo oxidase electron transfer

1. D-arabinose-5-phosphate aldose-ketose-isomerase, EC 5.3.1.13
   D-Arabinose5-phosphate <-> D-Ribulose5-phosphate  (cytosol)
   Genes: ECIAI39_3692
Subsystem: superpathway of (Kdo)2-lipid A biosynthesis

1. diphosphate phosphohydrolase, EC 3.6.1.1
   H2O + PPi -> 2 Phosphate + H+  (cytosol)
   Genes: ECIAI39_4696
Subsystem: (aminomethyl)phosphonate degradation

1. heptosyltransferase I (LPS core synthesis), EC 2.4.-.-
   3 H+ + kdo2-lipid a + ADP-L-glycero-D-manno-heptose <-> ADP + heptosyl-kdo2-lipidA  (cytosol)
   Genes: ECIAI39_4141
2. heptosyltransferase II (LPS core synthesis), EC 2.-.-.-
   ADP-L-glycero-D-manno-heptose + heptosyl-kdo2-lipidA <-> ADP + heptosyl-heptosyl-kdo2-lipidA  (cytosol)
   Genes: ECIAI39_4140
Subsystem: Lipid A-core biosynthesis (E. coli K-12)

1. Spermidine acetyltransferase, EC 2.3.1.57
   Acetyl-CoA + Spermidine -> CoA + H+ + N1-Acetylspermidine  (cytosol)
   Genes: ECIAI39_1474
Subsystem: spermine and spermidine degradation I

1. 1D-myo-Inositol 1-phosphate phosphohydrolase, EC 3.1.3.25
   H2O + Inositol 1-phosphate -> Phosphate + L-Inositol  (cytosol)
   Genes: ECIAI39_2734
2. 1D-myo-Inositol 4-phosphate phosphohydrolase, EC 3.1.3.25
   H2O + Inositol 4-phosphate -> Phosphate + L-Inositol  (cytosol)
   Genes: ECIAI39_2734
Subsystem: Inositol phosphate metabolism

1. dihydroorotic acid (menaquinone-8), EC 1.3.3.1
   S-Dihydroorotate + Menaquinone 8 -> Orotate + Menaquinol 8  (cytosol)
   Genes: ECIAI39_2202
Subsystem: Purine and Pyrimidine Biosynthesis

1. rxn04713, EC 2.8.3.-
   Succinyl-CoA + Naphthyl-2-methyl-succinic acid <-> Succinate + Naphthyl-2-methyl-succinyl-CoA  (cytosol)
   Genes: ECIAI39_2359 and ECIAI39_1364 and ECIAI39_2360
Subsystem: Naphthalene degradation

1. (5-Glutamyl)-peptide:amino-acid 5-glutamyltransferase, EC 2.3.2.2
   L-Glutamate + L-3-Cyanoalanine <-> H2O + gamma-Glutamyl-beta-cyanoalanine  (cytosol)
   Genes: ECIAI39_3927
Subsystem: Cyanoamino acid metabolism

1. glycerol transport in/out via diffusion reversible
   Glycerol [cytosol] <-> Glycerol [extracellular space]
   Genes: ECIAI39_3069
Subsystem: glycerol degradation I

1. FMNH2:NAD+ oxidoreductase, EC 1.5.1.-, 1.5.1.29, 1.5.1.39
   NADH + FMN + 2 H+ -> NAD + FMNH2  (cytosol)
   Genes: ECIAI39_2210
Subsystem: Butirosin and neomycin biosynthesis

1. trans-hexaprenyltranstransferase, EC 2.5.1.-, 2.5.1.30
   Isopentenyldiphosphate + all-trans-Hexaprenyl diphosphate -> PPi + H+ + all-trans-Heptaprenyl diphosphate  (cytosol)
   Genes: ECIAI39_3682
Subsystem: Teichoic acid biosynthesis

1. acyl-CoA:sn-glycerol-3-phosphate 1-O-acyltransferase, EC 2.3.1.15
   Glycerol-3-phosphate + strcoa -> CoA + 1-octadecanoyl-sn-glycerol 3-phosphate  (cytosol)
   Genes: ECIAI39_4462 or (ECIAI39_3555 and ECIAI39_2071)
Subsystem: superpathway of phospholipid biosynthesis I (bacteria)

1. Sedoheptulose 1,7-bisphosphate D-glyceraldehyde-3-phosphate-lyase, EC 4.1.2.-, 4.1.2.13
   Sedoheptulose 1,7-bisphosphate <-> Glycerone-phosphate + D-Erythrose4-phosphate  (cytosol)
   Genes: ECIAI39_3339 or ECIAI39_0920
2. D-Fructose 6-phosphate:D-glyceraldehyde-3-phosphate glycolaldehyde transferase, EC 2.2.1.1
   D-fructose-6-phosphate + Glyceraldehyde3-phosphate <-> D-Xylulose5-phosphate + D-Erythrose4-phosphate  (cytosol)
   Genes: ECIAI39_2602 and ECIAI39_3354
Subsystem: Carbon fixation in photosynthetic organisms

1. Undecaprenyl-diphospho-N-acetylmuramoyl-(N-acetylglucosamine)-, EC 6.3.1.2
   ATP + NH3 + Undecaprenyl-diphospho-N-acetylmuramoyl-(N-acetylglucosamine)-L-alanyl-D-glutamyl-L-lysyl-D-alanyl-D-alanine -> ADP + Phosphate + H+ + Undecaprenyl-diphospho-N-acetylmuramoyl-(N-acetylglucosamine)-L-alanyl-D-glutaminyl-L-lysyl-D-alanyl-D-alanine  (cytosol)
   Genes: ECIAI39_3131
Subsystem: Peptidoglycan Metabolism

1. Acylamide aminohydrolase, EC 3.5.1.4
   H2O + Benzamide -> NH3 + Benzoate  (cytosol)
   Genes: ECIAI39_0433
2. 4-Nitrophenyl phosphate phosphohydrolase, EC 3.1.3.1, 3.1.3.2, 3.1.3.41
   H2O + 4-Nitrophenyl phosphate -> Phosphate + PNP  (cytosol)
   Genes: ECIAI39_0298
Subsystem: Aminobenzoate degradation

1. Uridine permease
   H+ [extracellular space] + Uridine [extracellular space] <-> H+ [cytosol] + Uridine [cytosol]
   Genes: ECIAI39_2552 and ECIAI39_3388
2. cellobiose transport via PEP:Pyr PTS
   Phosphoenolpyruvate [cytosol] + CELB [extracellular space] <-> Pyruvate [cytosol] + cellobiose 6-phoshate [cytosol]
   Genes: (ECIAI39_1832 and ECIAI39_1831) or ECIAI39_1833
Subsystem: Transport, periplasmatic

1. ATP:lipoate adenylyltransferase, EC 2.7.7.63
   ATP + Lipoate <-> PPi + Lipoyl-AMP  (cytosol)
   Genes: ECIAI39_4919 and ECIAI39_4918
Subsystem: Lipoic acid metabolism

1. Superoxide:superoxide oxidoreductase, EC 1.15.1.1
   2 H+ + 2 O2- -> O2 + H2O2  (cytosol)
   Genes: ECIAI39_3087 or ECIAI39_1400 or ECIAI39_1409
Subsystem: superoxide radicals degradation

1. FAD-dependent malate dehydrogenase, EC 1.1.5.4, 1.1.99.16
   L-Malate + Ubiquinone-8 -> Oxaloacetate + Ubiquinol-8  (cytosol)
   Genes: ECIAI39_2347
Subsystem: TCA cycle VII (acetate-producers)

1. D-Glucose-1-phosphate phosphohydrolase, EC 3.1.3.10
   H2O + Glucose-1-phosphate -> Phosphate + D-Glucose  (cytosol)
   Genes: ECIAI39_2152
Subsystem: glucose and glucose-1-phosphate degradation

1. dTDP-4-amino-4,6-dideoxy-D-glucose:2-oxoglutarate aminotransferase, EC 2.6.1.33
   2-Oxoglutarate + dTDP-4-amino-4,6-dideoxy-D-glucose <-> L-Glutamate + dTDP-4-oxo-6-deoxy-D-glucose  (cytosol)
   Genes: ECIAI39_2996
Subsystem: Polyketide sugar unit biosynthesis

1. NADH dehydrogenase (ubiquinone-8 & 3.5 protons), EC 1.6.5.3
   NADH [cytosol] + 4.5 H+ [cytosol] + Ubiquinone-8 [cytosol] <-> NAD [cytosol] + 3.5 H+ [extracellular space] + Ubiquinol-8 [cytosol]
   Genes: ECIAI39_2425 and ECIAI39_2432 and ECIAI39_2428 and ECIAI39_2429 and ECIAI39_2430 and ECIAI39_2424 and ECIAI39_2426 and ECIAI39_2423 and ECIAI39_2435 and ECIAI39_2433 and ECIAI39_2431 and ECIAI39_2434 and ECIAI39_2427
Subsystem: Oxidoreduction of electron transfer metabolites

1. Farnesyl diphosphate:Isopentenyl diphosphate farnesyl cistransferase, EC 2.5.1.-
   Isopentenyldiphosphate + Farnesyldiphosphate -> PPi + H+ + trans,trans,cis-Geranylgeranyl diphosphate  (cytosol)
   Genes: ECIAI39_0177
Subsystem: rubber biosynthesis

1. L-tryptophan indole-lyase (deaminating; pyruvate-forming), EC 4.1.99.1
   H2O + L-Tryptophan -> NH3 + Pyruvate + indol  (cytosol)
   Genes: ECIAI39_4312
2. Indole-3-acetamide amidohydrolase, EC 3.5.1.4
   H2O + Indole-3-acetamide -> NH3 + Indoleacetate  (cytosol)
   Genes: ECIAI39_0433
Subsystem: Tryptophan metabolism

1. D-Amino acid dehydrogenase, EC 1.4.99.1
   H2O + FAD + H+ + D-Alanine <-> NH3 + Pyruvate + FADH2  (cytosol)
   Genes: ECIAI39_1881
Subsystem: Alanine and Aspartate Metabolism

1. Phosphoenolpyruvate:glycerone phosphotransferase, EC 2.7.1.121
   Phosphoenolpyruvate + Glycerone <-> Pyruvate + Glycerone-phosphate  (cytosol)
   Genes: ECIAI39_1534 or ECIAI39_1534 or ECIAI39_1534 or ECIAI39_1535 or ECIAI39_1534 or ECIAI39_1536
Subsystem: glycerol degradation V

1. rxn11040, EC 1.1.1.343, 1.1.1.44
   NAD + 6-Phospho-D-gluconate <-> NADH + CO2 + D-Ribulose5-phosphate  (cytosol)
   Genes: ECIAI39_0989
Subsystem: heterolactic fermentation

1. F(1)-ATPase, EC 3.6.3.14, 7.1.2.2
   ADP [cytosol] + Phosphate [cytosol] + 4 H+ [extracellular space] <-> H2O [cytosol] + ATP [cytosol] + 3 H+ [cytosol]
   Genes: ECIAI39_4336 and ECIAI39_4335 and ECIAI39_4343 and ECIAI39_4339 and ECIAI39_4337 and ECIAI39_4338
Subsystem: ATP biosynthesis

1. 6-phospho-beta-glucosidase
   H2O + Salicin-6P -> D-glucose-6-phosphate + Saligenin  (cytosol)
   Genes: ECIAI39_3317 and ECIAI39_1829
2. (R,R)-tartrate carboxy-lyase (D-glycerate-forming), EC 4.1.1.73
   H+ + Tartrate -> CO2 + Glycerate  (cytosol)
   Genes: ECIAI39_1253
Subsystem: Carbohydrates and related molecules

1. S-adenosyl-L-methionine:uroporphyrinogen-III C-methyltransferase, EC 2.1.1.107
   S-Adenosyl-L-methionine + UroporphyrinogenIII <-> S-Adenosyl-homocysteine + H+ + Precorrin 1  (cytosol)
   Genes: ECIAI39_3852
2. S-adenosyl-L-methionine:precorrin-1 C-methyltransferase, EC 2.1.1.107
   S-Adenosyl-L-methionine + Precorrin 1 <-> S-Adenosyl-homocysteine + Precorrin 2  (cytosol)
   Genes: ECIAI39_3852
Subsystem: adenosylcobalamin biosynthesis II (aerobic)

1. alanine racemase, EC 5.1.1.1
   L-Alanine <-> D-Alanine  (cytosol)
   Genes: ECIAI39_4473 and ECIAI39_1880
2. D-AlanineD-Alanine ligase (ADP-forming), EC 6.3.2.4
   ATP + 2 D-Alanine -> ADP + Phosphate + H+ + Ala-Ala  (cytosol)
Subsystem: D-Alanine metabolism

1. D-lactate dehydrogenase, EC 1.1.-.-, 1.1.2.4, 1.1.5.-
   D-Lactate + Ubiquinone-8 -> Pyruvate + Ubiquinol-8  (cytosol)
   Genes: ECIAI39_1705 and ECIAI39_0863
Subsystem: superpathway of methylglyoxal degradation

1. dihydronicotinamide adenine dinucleotide-coenzyme Q reductase, EC 1.6.5.2, 1.6.5.3, 1.6.5.9
   NADH + H+ + Ubiquinone-8 -> NAD + Ubiquinol-8  (cytosol)
   Genes: ECIAI39_2051
2. fumarate reductase complex (i.e. FRD, involved in anaerobic respiration, repressed in aerobic respiration), EC 1.3.5.1, 1.3.99.1
   Succinate + Ubiquinone-8 <-> Fumarate + Ubiquinol-8  (cytosol)
   Genes: (ECIAI39_0681 and ECIAI39_4621 and ECIAI39_4670) or (ECIAI39_4619 and ECIAI39_4618 and ECIAI39_0680 and ECIAI39_0679) or (ECIAI39_4620 and ECIAI39_4621 and ECIAI39_0681 and ECIAI39_0682 and ECIAI39_4670)
Subsystem: aerobic respiration I (cytochrome c)

1. geranylgeranyl-diphosphate:isopentenyl-diphosphate transtransferase, EC 2.5.1.81
   Isopentenyldiphosphate + Geranylgeranyl diphosphate -> PPi + H+ + pendp  (cytosol)
   Genes: ECIAI39_3682
Subsystem: ophiobolin F biosynthesis

1. UDP-N-acetyl-D-glucosamine:undecaprenyl-phosphate N-acetyl-D-glucosamine phosphotransferase, EC 2.7.8.33
   UDP-N-acetylglucosamine + Undecaprenylphosphate <-> UMP + Undecaprenyl diphospho N-acetyl-glucosamine  (cytosol)
   Genes: ECIAI39_3003
Subsystem: enterobacterial common antigen biosynthesis

1. Carnityl-CoA dehydratse, EC 4.2.1.-, 4.2.1.149
   Carnitinyl-CoA <-> H2O + crotonobetainyl-CoA  (cytosol)
   Genes: ECIAI39_0037
2. Carnitine/butyrobetaine antiporter
   Carnitine [extracellular space] + gamma-butyrobetaine [cytosol] <-> Carnitine [cytosol] + gamma-butyrobetaine [extracellular space]
   Genes: ECIAI39_0041
Subsystem: L-carnitine degradation I

1. PPTT, EC 2.5.1.-, 2.5.1.33
   Isopentenyldiphosphate + pendp -> PPi + H+ + all-trans-Hexaprenyl diphosphate  (cytosol)
   Genes: ECIAI39_3682
Subsystem: Quinone Biosynthesis

1. ATP:selenide, water phosphotransferase, EC 2.7.9.3
   H2O + ATP + Selenide <-> Phosphate + AMP + 2 H+ + Selenophosphate  (cytosol)
   Genes: ECIAI39_1292
Subsystem: Selenocompound metabolism

1. pyruvic (cytochrome b1) dehydrogenase, EC 1.2.2.2, 1.2.5.1
   H2O + Pyruvate + Ubiquinone-8 -> CO2 + Acetate + Ubiquinol-8  (cytosol)
   Genes: ECIAI39_0852
Subsystem: pyruvate to cytochrome bo oxidase electron transfer

1. acyl-coenzyme A ligase, EC 6.2.1.3
   ATP + CoA + ocdca -> PPi + AMP + H+ + strcoa  (cytosol)
   Genes: ECIAI39_1248
2. acyl-coenzyme A ligase, EC 6.2.1.3
   ATP + CoA + Myristic acid -> PPi + AMP + H+ + Myristoyl-CoA  (cytosol)
   Genes: ECIAI39_1248
Subsystem: long-chain fatty acid activation

1. O-Succinyl-L-homoserine succinate-lyase (adding cysteine), EC 2.5.1.48
   Succinate + H+ + Cystathionine <-> L-Cysteine + O-Succinyl-L-homoserine  (cytosol)
   Genes: ECIAI39_3055
Subsystem: Methionine and cysteine metabolism

1. 3-Hydroxy-2-methylpropanoate:NAD+ oxidoreductase, EC 1.1.1.31
   NAD + 3-Hydroxyisobutyrate <-> NADH + H+ + 3-Oxo-2-methylpropanoate  (cytosol)
   Genes: ECIAI39_3149 and ECIAI39_2493
2. 3-isopropylmalate dehydrogenase
   NAD + 2-Isopropylmalate -> NADH + CO2 + 4MOP  (cytosol)
Subsystem: Valine, leucine, and isoleucine metabolism

1. Succinate:(acceptor) oxidoreductase, EC 1.3.99.1
   Fumarate + FADH2 -> FAD + Succinate + H+  (cytosol)
   Genes: ECIAI39_0679 or ECIAI39_0680 or (ECIAI39_4620 and ECIAI39_4621 and ECIAI39_0681 and ECIAI39_0682 and ECIAI39_4670) or ECIAI39_4618 or ECIAI39_4619
Subsystem: Carbon fixation pathways in prokaryotes

1. 2-Oxoglutarate dehydrogenase complex, EC 1.2.1.M9, 1.2.4.2, 1.8.1.4
   NAD + CoA + 2-Oxoglutarate <-> NADH + CO2 + Succinyl-CoA  (cytosol)
   Genes: ECIAI39_0683 or ECIAI39_0684
Subsystem: superpathway of cytosolic glycolysis (plants), pyruvate dehydrogenase and TCA cycle

1. potassium transport out via proton antiport, EC 2.A.37.-.-
   H+ [extracellular space] + K+ [cytosol] <-> H+ [cytosol] + K+ [extracellular space]
   Genes: ECIAI39_3146 or ECIAI39_3784
Subsystem: Channel-type facilitator

1. AMID5, EC 3.5.1.4
   H2O + Acrylamide -> NH3 + Acrylate  (cytosol)
   Genes: ECIAI39_0433
Subsystem: Styrene degradation

1. UDPglucose:D-glucose-6-phosphate 1-alpha-D-glucosyltransferase, EC 2.4.1.15
   UDP-glucose + D-glucose-6-phosphate <-> UDP + Trehalose 6-phosphate  (cytosol)
   Genes: ECIAI39_1156
Subsystem: trehalose biosynthesis I

1. adenylate kinase (Inorganic triphosphate)
   AMP + Triphosphate <-> ADP + PPi  (cytosol)
   Genes: ECIAI39_0197
Subsystem: Nucleotide Metabolism

1. arsenite transporter via uniport
   Arsenite [cytosol] <-> Arsenite [extracellular space]
   Genes: ECIAI39_3994
Subsystem: arsenic detoxification (mammals)

1. (S)-dihydroorotate:quinone oxidoreductase, EC 1.3.3.1, 1.3.5.2
   S-Dihydroorotate + Ubiquinone-8 -> Orotate + Ubiquinol-8  (cytosol)
   Genes: ECIAI39_2202
Subsystem: superpathway of histidine, purine, and pyrimidine biosynthesis

1. Ferredoxin:NADP+ oxidoreductase, EC 1.18.1.2
   NADP + H+ + Reducedferredoxin <-> NADPH + Oxidizedferredoxin  (cytosol)
   Genes: ECIAI39_3072
Subsystem: Respiration

1. ATP:Sedoheptulose 7-phosphate 1-phosphotransferase, EC 2.7.1.11
   ATP + Sedoheptulose7-phosphate <-> ADP + H+ + Sedoheptulose 1,7-bisphosphate  (cytosol)
   Genes: ECIAI39_3080
Subsystem: sedoheptulose bisphosphate bypass

1. S-adenosyl-L-methionine:(E)-prop-1-ene-1,2,3-tricarboxylate 2'-O-methyltransferase, EC 2.1.1.144
   S-Adenosyl-L-methionine + trans-Aconitate <-> S-Adenosyl-homocysteine + (E)-3-(Methoxycarbonyl)pent-2-enedioate  (cytosol)
   Genes: ECIAI39_1782
Subsystem: Alternate Carbon

1. glycinamide ribonucleotide transformylase, EC 2.1.2.-
   ATP + Formate + GAR -> ADP + Phosphate + H+ + N-Formyl-GAR  (cytosol)
   Genes: ECIAI39_1201
Subsystem: superpathway of purine nucleotides de novo biosynthesis II

1. D-glucose-6-phosphate:NADP+ 1-oxidoreductase, EC 1.1.1.363, 1.1.1.49
   NADP + D-glucose-6-phosphate <-> NADPH + H+ + 6-phospho-D-glucono-1-5-lactone  (cytosol)
   Genes: ECIAI39_1198
Subsystem: pentose phosphate pathway (oxidative branch) I

1. Propanoate:CoA ligase (AMP-forming), EC 6.2.1.1, 6.2.1.17
   ATP + CoA + Propionate <-> PPi + AMP + H+ + Propionyl-CoA  (cytosol)
   Genes: ECIAI39_0345
Subsystem: beta-alanine biosynthesis II

1. fatty-acid--CoA ligase (octadecenoate)
   ATP + CoA + octadecenoate -> PPi + AMP + Octadecenoyl-CoA  (cytosol)
   Genes: ECIAI39_1248
Subsystem: Fatty acid activation

1. Fatty acid biosynthesis (n-C18:0)
   16 NADPH + 15 H+ + Acetoacetyl-ACP + 7 Malonyl-acyl-carrierprotein- -> 8 H2O + 16 NADP + 7 CO2 + 7 ACP + Octadecanoyl-ACP  (cytosol)
Subsystem: Fatty acid synthesis

1. L-Aspartate-4-semialdehyde hydro-lyase (adding pyruvate and cyclizing), EC 4.2.1.52
   Pyruvate + L-Aspartate4-semialdehyde -> 2 H2O + H+ + Dihydrodipicolinate  (cytosol)
Subsystem: L-lysine biosynthesis I

1. 4-methyl-2-oxopentanoate:NAD+ oxidoreductase (CoA-mehtylpropanoylating), EC 1.2.1.25
   NAD + CoA + 4MOP -> NADH + CO2 + Isovaleryl-CoA  (cytosol)
Subsystem: L-leucine degradation I

1. b-ketoacyl synthetase (n-C14:0)
   12 NADPH + Acetyl-CoA + 17 H+ + 6 Malonyl-CoA -> 5 H2O + 12 NADP + 7 CoA + 6 CO2 + Myristic acid  (cytosol)
Subsystem: Lipids